Fatty acid elongation in Bacteroidales bacterium UBA3290
Subsystem of 1950478.0 (lanl/friendlyNets), a genome-scale metabolic model of Bacteroidales bacterium UBA3290. It holds 15 reactions and 2 genes.
The model file names no subsystems; reactions are grouped by the subsystem or pathway that their identifiers have in BiGG, VMH, KEGG or MetaCyc, so a group may be only a fragment of its pathway.

1. (S)-3-Hydroxyhexadecanoyl-CoA:NAD+ oxidoreductase, EC 1.1.1.211, 1.1.1.35
   NAD + (S)-3-Hydroxyhexadecanoyl-CoA <-> NADH + 3-Oxopalmitoyl-CoA + H+  (cytosol)
   Genes: MDA3822263.1

2. myristoyl-CoA:acetylCoA C-myristoyltransferase, EC 2.3.1.155, 2.3.1.16
   Myristoyl-CoA + Acetyl-CoA <-> CoA + 3-Oxopalmitoyl-CoA  (cytosol)
   Genes: MDA3822261.1

3. Hexanoyl-CoA:acetyl-CoA C-acyltransferase, EC 2.3.1.16
   Hexanoyl-CoA + Acetyl-CoA <-> 3-Oxooctanoyl-CoA + CoA  (cytosol)
   Genes: MDA3822261.1

4. (S)-Hydroxyoctanoyl-CoA:NAD+ oxidoreductase, EC 1.1.1.211, 1.1.1.35
   (S)-Hydroxyoctanoyl-CoA + NAD <-> NADH + H+ + 3-Oxooctanoyl-CoA  (cytosol)
   Genes: MDA3822263.1

5. (S)-3-Hydroxytetradecanoyl-CoA:NAD+ oxidoreductase, EC 1.1.1.211, 1.1.1.35
   (S)-3-Hydroxytetradecanoyl-CoA + NAD <-> 3-Oxotetradecanoyl-CoA + NADH + H+  (cytosol)
   Genes: MDA3822263.1

6. (S)-Hydroxydecanoyl-CoA:NAD+ oxidoreductase, EC 1.1.1.211, 1.1.1.35
   (S)-Hydroxydecanoyl-CoA + NAD <-> 3-Oxodecanoyl-CoA + NADH + H+  (cytosol)
   Genes: MDA3822263.1

7. Octanoyl-CoA:acetyl-CoA C-acyltransferase, EC 2.3.1.16
   Acetyl-CoA + Octanoyl-CoA <-> CoA + 3-Oxodecanoyl-CoA  (cytosol)
   Genes: MDA3822261.1

8. Decanoyl-CoA:acetyl-CoA C-acyltransferase, EC 2.3.1.16
   Acetyl-CoA + Decanoyl-CoA <-> 3-Oxododecanoyl-CoA + CoA  (cytosol)
   Genes: MDA3822261.1

9. (S)-3-Hydroxydodecanoyl-CoA:NAD+ oxidoreductase, EC 1.1.1.211, 1.1.1.35
   (S)-3-Hydroxydodecanoyl-CoA + NAD <-> NADH + H+ + 3-Oxododecanoyl-CoA  (cytosol)
   Genes: MDA3822263.1

10. (S)-Hydroxyhexanoyl-CoA:NAD+ oxidoreductase, EC 1.1.1.211, 1.1.1.35
   (S)-Hydroxyhexanoyl-CoA + NAD <-> 3-Oxohexanoyl-CoA + NADH + H+  (cytosol)
   Genes: MDA3822263.1

11. butanoyl-CoA:acetyl-CoA C-butanoyltransferase, EC 2.3.1.16, 2.3.1.9
   Acetyl-CoA + Butyryl-CoA <-> CoA + 3-Oxohexanoyl-CoA  (cytosol)
   Genes: MDA3822261.1

12. (S)-Hydroxydecanoyl-CoA hydro-lyase, EC 4.2.1.17, 4.2.1.74
   (S)-Hydroxydecanoyl-CoA -> H2O + (2E)-Decenoyl-CoA  (cytosol)

13. (S)-3-Hydroxydodecanoyl-CoA hydro-lyase, EC 4.2.1.17, 4.2.1.74
   (S)-3-Hydroxydodecanoyl-CoA -> H2O + (2E)-Dodecenoyl-CoA  (cytosol)

14. (S)-Hydroxyoctanoyl-CoA hydro-lyase, EC 4.2.1.17, 4.2.1.74
   (S)-Hydroxyoctanoyl-CoA -> H2O + (2E)-Octenoyl-CoA  (cytosol)

15. (S)-Hydroxyhexanoyl-CoA hydro-lyase, EC 4.2.1.-, 4.2.1.17, 4.2.1.74
   (S)-Hydroxyhexanoyl-CoA -> H2O + (2E)-Hexenoyl-CoA  (cytosol)